Purine conversions in an organism or community that the file does not name
Subsystem of AAA028I14Balanced (celawson87/reverseEcology), a genome-scale metabolic model of an organism or community that the file does not name. It holds 3 reactions and 4 genes.

1. ATP:adenosine 5'-phosphotransferase (rxn00134), EC 2.7.1.20, 2.7.1.74
   ATP + Adenosine <-> ADP + AMP  (cytoplasm)
   Genes: kb|g.236166.CDS.42

2. IMP:NAD+ oxidoreductase (rxn00834), EC 1.1.1.205
   H2O + NAD + IMP <-> H+ + NADH + XMP  (cytoplasm)
   Genes: kb|g.236166.CDS.422 or kb|g.236166.CDS.364

3. dGTP triphosphohydrolase (rxn01352), EC 3.1.5.1
   H2O + dGTP <-> H+ + Deoxyguanosine + Triphosphate  (cytoplasm)
   Genes: kb|g.236166.CDS.535